iBT721 (Lactobacillus_reuteri_MM41A_GEM): Histidine metabolism
Organism: Lactiplantibacillus plantarum WCFS1
11 reactions and 12 genes.
The model file names no subsystems; reactions are grouped by the subsystem or pathway that their identifiers have in BiGG, VMH, KEGG or MetaCyc, so a group may be only a fragment of its pathway.

1. phosphoribosylpyrophosphate synthetase, EC 2.7.6.1
   ATP(4-) + alpha-D-Ribose 5-phosphate <=> AMP + H+ + 5-Phospho-alpha-D-ribose 1-diphosphate  (cytosol)
   Genes: lp_0471 or lp_2166

2. ATP phosphoribosyltransferase, EC 2.4.2.17
   ATP(4-) + 5-Phospho-alpha-D-ribose 1-diphosphate => Diphosphate + 1-(5-Phosphoribosyl)-ATP  (cytosol)
   Genes: lp_2560

3. phosphoribosyl ATP pyrophosphatase, EC 3.6.1.31
   H2O + 1-(5-Phosphoribosyl)-ATP => H+ + Diphosphate + 1-(5-Phosphoribosyl)-AMP  (cytosol)
   Genes: lp_2552

4. phosphoribosyl AMP cyclohydrolase, EC 3.5.4.19
   H2O + H+ + 1-(5-Phosphoribosyl)-AMP => 1-(5-Phosphoribosyl)-5-[(5-phosphoribosylamino)methylideneamino]imidazole-4-carboxamide  (cytosol)
   Genes: lp_2553

5. 1 5 phosphoribosyl 5 5 phosphoribosylamino methylideneamino imidazole 4 carboxamide isomerase, EC 5.3.1.16
   1-(5-Phosphoribosyl)-5-[(5-phosphoribosylamino)methylideneamino]imidazole-4-carboxamide <=> 5-[(5-phospho-1-deoxyribulos-1-ylamino)methylideneamino]-1-(5-phosphoribosyl)imidazole-4-carboxamide  (cytosol)
   Genes: lp_2556

6. Imidazole glycerol 3 phosphate synthase, EC 2.4.2.-, 4.1.3.-, 4.3.2.
   L-Glutamine + 5-[(5-phospho-1-deoxyribulos-1-ylamino)methylideneamino]-1-(5-phosphoribosyl)imidazole-4-carboxamide => 5-Amino-1-(5-Phospho-D-ribosyl)imidazole-4-carboxamide + D-erythro-1-(Imidazol-4-yl)glycerol 3-phosphate + L-Glutamate + 2 H+  (cytosol)
   Genes: lp_2554 and lp_2557

7. imidazoleglycerol phosphate dehydratase, EC 4.2.1.19
   D-erythro-1-(Imidazol-4-yl)glycerol 3-phosphate + H+ => H2O + 3-(Imidazol-4-yl)-2-oxopropyl phosphate  (cytosol)
   Genes: lp_2558

8. histidinol phosphate transaminase, EC 2.6.1.9
   L-Glutamate + 3-(Imidazol-4-yl)-2-oxopropyl phosphate => 2-Oxoglutarate + H+ + L-Histidinol phosphate  (cytosol)
   Genes: lp_2551

9. histidinol phosphatase, EC 3.1.3.15
   H2O + L-Histidinol phosphate => L-Histidinol + phosphate  (cytosol)
   Genes: lp_2563 or lp_2558

10. histidinol dehydrogenase, EC 1.1.1.23
   H2O + L-Histidinol + 2 NAD+ => 3 H+ + L-Histidine + 2 NADH  (cytosol)
   Genes: lp_2559

11. histidine decarboxylase, EC 4.1.1.22, 4.1.1.28
   H+ + L-Histidine => CO2 + histamium  (cytosol)

Genes: lp_2560, lp_2559, lp_2563, lp_2558, lp_2551, lp_2554, lp_2557, lp_2553, lp_2552, lp_2556, lp_0471, lp_2166